One subsystem of 1218108.3 (emmamglass/ProbioticsAndWomensHealth), a genome-scale metabolic model of Empedobacter brevis NBRC 14943 = ATCC 43319: 13 reactions and 9 genes.
The model file names no subsystems; reactions are grouped by the subsystem or pathway that their identifiers have in BiGG, VMH, KEGG or MetaCyc, so a group may be only a fragment of its pathway.
Identifiers like ebv:F0358_14410 are KEGG genes, often of other species, which seem to stand in for this genome's matching genes.

- L-Methionyl-tRNA + 10-Formyltetrahydrofolate <-> N-Formylmethionyl-tRNA + H+ + Tetrahydrofolate in the cytosol. 10-Formyltetrahydrofolate:L-methionyl-tRNA N-formyltransferase (EC 2.1.2.9), encoded by ebv:F0358_14410 or thef:E1B22_08265.
- N-Formyl-GAR + 2 H+ + Tetrahydrofolate <-> 5-10-Methenyltetrahydrofolate + GAR + H2O in the cytosol. N2-Formyl-N1-(5-phospho-D-ribosyl)glycinamide formyltransferase (EC 2.1.2.2), encoded by ebv:F0358_16195 or ebv:F0358_09260.
- H+ + 10-Formyltetrahydrofolate <-> H2O + 5-10-Methenyltetrahydrofolate in the cytosol. Methenyltetrahydrofolate Cyclohydrolase (EC 3.5.4.9), encoded by ebv:F0358_03985.
- NADPH + 5-10-Methenyltetrahydrofolate <-> NADP + 5-10-Methylenetetrahydrofolate in the cytosol. Methylenetetrahydrofolate Dehydrogenase (Nadp+) (EC 1.5.1.5), encoded by ebv:F0358_03985.
- NADH + H+ + 5-10-Methylenetetrahydrofolate <-> 5-Methyltetrahydrofolate + NAD in the cytosol. 5-Methyltetrahydrofolate:Nad+ Oxidoreductase (EC 1.5.1.20), encoded by ebv:F0358_13875.
- NADPH + H+ + 5-10-Methylenetetrahydrofolate <-> NADP + 5-Methyltetrahydrofolate in the cytosol. 5,10-methylenetetrahydrofolate reductase (FADH)-(NADP) (EC 1.5.1.20), encoded by ebv:F0358_13875.
- Folate + 2 NADPH + 2 H+ <-> 2 NADP + Tetrahydrofolate in the cytosol. 5,6,7,8-Tetrahydrofolate:Nadp+ Oxidoreductase (EC 1.5.1.3), encoded by ebv:F0358_07110 or aswu:HUW51_09550.
- NADP + Tetrahydrofolate <-> NADPH + H+ + Dihydrofolate in the cytosol. 5,6,7,8-tetrahydrofolate:NADP+ oxidoreductase (EC 1.5.1.3), encoded by ebv:F0358_07110 or aswu:HUW51_09550.
- Dihydrofolate + NAD <-> NADH + H+ + Folate in the cytosol. Dihydrofolate:NAD+ oxidoreductase (EC 1.5.1.3), encoded by ebv:F0358_07110 or aswu:HUW51_09550.
- 2 NAD + Tetrahydrofolate <-> 2 NADH + 2 H+ + Folate in the cytosol. 5,6,7,8-Tetrahydrofolate:NAD+ oxidoreductase (EC 1.5.1.3), encoded by ebv:F0358_07110 or aswu:HUW51_09550.
- NADP + Dihydrofolate <-> NADPH + H+ + Folate in the cytosol. Dihydrofolate:NADP+ oxidoreductase (EC 1.5.1.3), encoded by ebv:F0358_07110 or aswu:HUW51_09550.
- NADH + H+ + Dihydrofolate <-> NAD + Tetrahydrofolate in the cytosol. 5,6,7,8-Tetrahydrofolate:NAD+ oxidoreductase (EC 1.5.1.3), encoded by ebv:F0358_07110 or aswu:HUW51_09550.
- 5-Formyltetrahydrofolate + H+ -> H2O + 5-10-Methenyltetrahydrofolate in the cytosol. RXN-6321 (EC 2.1.2.10), encoded by ebv:F0358_08075.

Genes: ebv:F0358_16195, ebv:F0358_09260, ebv:F0358_14410, thef:E1B22_08265, ebv:F0358_07110, aswu:HUW51_09550, ebv:F0358_13875, ebv:F0358_03985, ebv:F0358_08075

Subsystem: One carbon pool by folate